One subsystem of MAGs_co_1157 (ParkinsonLab/ChickenGIT_modeling), a genome-scale metabolic model of an organism or community that the file does not name: 3 reactions.

reaction | equation | compartment | EC | gene rule | PMID
L-Leucine:2-oxoglutarate aminotransferase | 2-Oxoglutarate + L-Leucine ⇌ L-Glutamate + 4MOP | cytosol | 2.6.1.42 | - | -
L-Valine:2-oxoglutarate aminotransferase | 2-Oxoglutarate + L-Valine ⇌ L-Glutamate + 3-Methyl-2-oxobutanoate | cytosol | 2.6.1.42 | - | -
L-Isoleucine:2-oxoglutarate aminotransferase | 2-Oxoglutarate + L-Isoleucine ⇌ L-Glutamate + 3MOP | cytosol | 2.6.1.42 | - | -

Subsystem: L-leucine degradation V (oxidative Stickland reaction)